28449.59 (emmamglass/PATHGENN): Glycine, serine and threonine metabolism
Organism: Neisseria subflava
19 reactions and 25 genes.
The model file names no subsystems; reactions are grouped by the subsystem or pathway that their identifiers have in BiGG, VMH, KEGG or MetaCyc, so a group may be only a fragment of its pathway.
The model names genes by KEGG entries, such as nsf:FAH66_07050. These are probably homologs, not this organism's own genes.

1. L-O-Phosphoserine phosphohydrolase, EC 3.1.3.3
   phosphoserine + H2O => Phosphate + L-Serine  (cytosol)
   Genes: nsf:FAH66_07050 or apo:Arcpr_1465

2. Cdp-Diacylglycerol:L-Serine 3-Phosphatidyltransferase, EC 2.7.8.8
   L-Serine + CDP-diacylglycerol <=> ps_BS + CMP + H+  (cytosol)
   Genes: nsf:FAH66_02480

3. 5,10-Methylenetetrahydrofolate:glycine hydroxymethyltransferase, EC 2.1.2.1
   L-Serine + Tetrahydrofolate <=> H2O + Glycine + 5-10-Methylenetetrahydrofolate  (cytosol)
   Genes: nfv:FAH67_02905 or rgl:CS053_14505

4. Glycine-Cleavage Complex (Lipoylprotein), Mitochondrial, EC 1.4.4.2
   Lipoylprotein + Glycine + H+ <=> S-Aminomethyldihydrolipoylprotein + CO2  (cytosol)
   Genes: ncz:NCTC10294_01139

5. S-Aminomethyldihydrolipoylprotein:(6S)-Tetrahydrofolate Aminomethyltransferase (Ammonia-Forming), EC 2.1.2.10
   Tetrahydrofolate + S-Aminomethyldihydrolipoylprotein <=> NH3 + 5-10-Methylenetetrahydrofolate + Dihydrolipolprotein  (cytosol)
   Genes: nmp:NMBB_0632 or mym:A176_000558

6. dihydrolipoylprotein:NAD+ oxidoreductase, EC 1.8.1.4
   Dihydrolipolprotein + NAD <=> NADH + H+ + Lipoylprotein  (cytosol)
   Genes: nma:NMA1556 or nsf:FAH66_05530 or nmq:NMBM04240196_1205

7. Tryptophan Synthase, EC 4.2.1.20
   L-Serine + Indoleglycerol phosphate <=> H2O + L-Tryptophan + Glyceraldehyde3-phosphate  (cytosol)
   Genes: nfv:FAH67_02010 or nsf:FAH66_05870

8. L-Serine Ammonia-Lyase, EC 4.2.1.13, 4.3.1.17, 4.3.1.19
   L-Serine => NH3 + Pyruvate  (cytosol)
   Genes: nsf:FAH66_04210 or nsf:FAH66_00050

9. Homoserine Dehydrogenase, EC 1.1.1.3
   NAD + L-Homoserine <=> NADH + H+ + L-Aspartate4-semialdehyde  (cytosol)
   Genes: nfv:FAH67_04005

10. Aspartate-Semialdehyde Dehydrogenase, EC 1.2.1.11
   4-Phospho-L-aspartate + NADPH + H+ <=> L-Aspartate4-semialdehyde + NADP + Phosphate  (cytosol)
   Genes: kci:CKCE_0405 or nmp:NMBB_2392

11. Homoserine Dehydrogenase, EC 1.1.1.3
   NADP + L-Homoserine <=> NADPH + H+ + L-Aspartate4-semialdehyde  (cytosol)
   Genes: nfv:FAH67_04005

12. 3Php Transaminase, EC 2.6.1.52
   2-Oxoglutarate + phosphoserine <=> 3-Phosphonooxypyruvate + L-Glutamate  (cytosol)
   Genes: nsf:FAH66_01435

13. R09800, EC 3.5.4.44
   Ectoine + H2O <=> (2S)-2-acetamido-4-aminobutanoate  (cytosol)
   Genes: rei:IE4771_PB00253

14. N2-acetyl-L-2,4-diaminobutanoate amidohydrolase, EC 3.5.1.-, 3.5.1.125
   (2S)-2-acetamido-4-aminobutanoate + H2O <=> L-2,4-Diaminobutyrate + Acetate  (cytosol)
   Genes: daa:AKL17_0185

15. ATP:L-homoserine O-phosphotransferase, EC 2.7.1.39
   ATP + L-Homoserine => ADP + H+ + O-Phospho-L-homoserine  (cytosol)
   Genes: nsf:FAH66_06670

16. O-Phospho-L-homoserine phospho-lyase (adding water), EC 4.2.3.1, 4.2.99.2
   O-Phospho-L-homoserine + H2O => L-Threonine + Phosphate  (cytosol)
   Genes: nsf:FAH66_03100

17. L-serine dehydratase, EC 4.3.1.19
   L-Threonine => NH3 + 2-Oxobutyrate  (cytosol)
   Genes: nsf:FAH66_04210

18. D-Glycerate Dehydrogenase, EC 1.1.1.26, 1.1.1.29, 1.1.1.81
   NAD + Glycerate <=> Hydroxypyruvate + NADH + H+  (cytosol)
   Genes: nfv:FAH67_09495

19. Aspartate Kinase, EC 2.7.2.4
   ATP + L-Aspartate <=> ADP + 4-Phospho-L-aspartate  (cytosol)
   Genes: nsf:FAH66_01340